Histidine metabolism in an organism or community that the file does not name
Subsystem of S30_minglc_871_04-11-2021 (andreas-wagner-uzh/community-assembly-2022), a genome-scale metabolic model of an organism or community that the file does not name. It holds 8 reactions.
The model file names no subsystems; reactions are grouped by the subsystem or pathway that their identifiers have in BiGG, VMH, KEGG or MetaCyc, so a group may be only a fragment of its pathway.

reaction | equation | compartment | EC | gene rule | PMID
R03012: L-Histidinol:NAD+ oxidoreductase | NAD + histd → NADH + H+ + L-Histidinal | cytosol | - | - | -
R01163: L-Histidinal:NAD+ oxidoreductase | H2O + NAD + L-Histidinal → NADH + H+ + L-Histidine | cytosol | - | - | -
R01168: L-Histidine ammonia-lyase | L-Histidine → NH3 + Urocanate | cytosol | - | - | -
R01167: L-Histidine carboxy-lyase | L-Histidine → CO2 + Histamine | cytosol | - | - | -
R04065: Imidazole acetaldehyde:NAD+ oxidoreductase | H2O + NAD + Imidazole acetaldehyde → NADH + H+ + 4-Imidazoleacetate | cytosol | - | - | -
R02286: N-Formimino-L-glutamate iminohydrolase | H2O + N-Formimino-L-glutamate → NH3 + N-Formyl-L-glutamate | cytosol | - | - | -
R00525: N-Formyl-L-glutamate amidohydrolase | H2O + N-Formyl-L-glutamate → L-Glutamate + for | cytosol | - | - | -
R02285: N-Formimino-L-glutamate formiminohydrolase | H2O + N-Formimino-L-glutamate → L-Glutamate + Formamide | cytosol | - | - | -